Methane metabolism in an organism or community that the file does not name
Subsystem of bacIII-FNE-F8_SEED_model (celawson87/reverseEcology), a genome-scale metabolic model of an organism or community that the file does not name. It holds 4 reactions and 5 genes.
The model file names no subsystems; reactions are grouped by the subsystem or pathway that their identifiers have in BiGG, VMH, KEGG or MetaCyc, so a group may be only a fragment of its pathway.

1. (2R)-O-phospho-3-sulfolactate sulfo-lyase (rxn07307_c0), EC 4.4.1.19
   Sulfite + Phosphoenolpyruvate => (2R)-Phosphosulfolactate  (cytosol_0)
   Genes: bacIII-FNE-F8_CDS_7567

2. D-Fructose-1,6-bisphosphate D-glyceraldehyde-3-phosphate-lyase (rxn00786_c0), EC 4.1.2.13
   D-fructose-1,6-bisphosphate <=> Glyceraldehyde3-phosphate + Glycerone-phosphate  (cytosol_0)
   Genes: bacIII-FNE-F8_CDS_8766

3. ATP:D-fructose-6-phosphate 1-phosphotransferase (rxn00545_c0), EC 2.7.1.11
   ATP + D-fructose-6-phosphate <=> ADP + D-fructose-1,6-bisphosphate  (cytosol_0)
   Genes: bacIII-FNE-F8_CDS_9806 or bacIII-FNE-F8_CDS_8349

4. D-Fructose-1,6-bisphosphate 1-phosphohydrolase (rxn00549_c0), EC 3.1.3.11
   H2O + D-fructose-1,6-bisphosphate => H+ + D-fructose-6-phosphate + Phosphate  (cytosol_0)
   Genes: bacIII-FNE-F8_CDS_9290